1338_or_mb1_mdr_rdr_dp_mb2_lib_bz_fix (JorgeAEP/JorgeEspejel_MasterThesis): Membrane Metabolism
Organism: an organism or community that the file does not name
11 reactions and 5 genes.
The model file names no subsystems; reactions are grouped by the subsystem or pathway that their identifiers have in BiGG, VMH, KEGG or MetaCyc, so a group may be only a fragment of its pathway.

1. FACOALPHDCA
   ATP + Coenzyme A + Phenol palmitic acid ⇌ AMP + Diphosphate + Phenol palmitic coenzyme A  (cytosol)

2. FASm220
   3 H+ + (S)-Methylmalonyl-CoA + 2 Nicotinamide adenine dinucleotide phosphate - reduced + Arachidic acid → CO2 + Coenzyme A + H2O + 2 Nicotinamide adenine dinucleotide phosphate + Methyl behenic acid  (cytosol)
   Genes: JHFHOD_03806

3. FASm240
   3 H+ + Methyl behenic acid + (S)-Methylmalonyl-CoA + 2 Nicotinamide adenine dinucleotide phosphate - reduced → CO2 + Coenzyme A + Dimethyl lignoceric acid + H2O + 2 Nicotinamide adenine dinucleotide phosphate  (cytosol)
   Genes: JHFHOD_03806

4. FASm260
   Dimethyl lignoceric acid + 3 H+ + (S)-Methylmalonyl-CoA + 2 Nicotinamide adenine dinucleotide phosphate - reduced → CO2 + Coenzyme A + H2O + 2 Nicotinamide adenine dinucleotide phosphate + Tri-methyl hexacosanoate  (cytosol)
   Genes: JHFHOD_03806

5. FASm280
   3 H+ + (S)-Methylmalonyl-CoA + 2 Nicotinamide adenine dinucleotide phosphate - reduced + Tri-methyl hexacosanoate → CO2 + Coenzyme A + H2O + 2 Nicotinamide adenine dinucleotide phosphate + Tetra-methyl octacosanoate  (cytosol)
   Genes: JHFHOD_03806

6. PPDIMAS
   2 H+ + 2 Tetra-methyl octacosanoate + Phenolphtiocerol → 2 H2O + Phenol phthiocerol dimycocerosate (Mtb)  (cytosol)

7. GGLUCT2
   5 L Glutamyl L alanine → 5-Oxoproline + L-Alanine  (cytosol)

8. PREPTHS2
   14 H+ + 2 Malonyl CoA + 2 (S)-Methylmalonyl-CoA + 10 Nicotinamide adenine dinucleotide phosphate - reduced + Phenol palmitic acid ACP → 2 CO2 + 4 Coenzyme A + 5 H2O + 10 Nicotinamide adenine dinucleotide phosphate + Phenolic phthiocerol precursor bound ACP  (cytosol)
   Genes: JHFHOD_02297 or JHFHOD_02298 or JHFHOD_03806

9. PREPPACPH
   H2O + Phenolic phthiocerol precursor bound ACP → Acyl carrier protein + H+ + Phenolic phthiocerol precursor  (cytosol)
   Genes: JHFHOD_04142

10. PHTHDLS2
   H+ + Phenolic phthiocerol precursor → CO2 + Phenolic phthiodiolone  (cytosol)

11. PHTHS2
   S-Adenosyl-L-methionine + Nicotinamide adenine dinucleotide phosphate - reduced + Phenolic phthiodiolone → S-Adenosyl-L-homocysteine + Nicotinamide adenine dinucleotide phosphate + Phenolphtiocerol  (cytosol)
   Genes: JHFHOD_01290

Genes: JHFHOD_03806, JHFHOD_01290, JHFHOD_04142, JHFHOD_02297, JHFHOD_02298